One subsystem of AGORA2 Escherichia coli KTE236, a genome-scale metabolic model of Escherichia coli KTE236, version 2.01: 17 reactions and 24 genes.

- 5-amino-1-(5-phospho-D-ribosyl)imidazole-4-carboxylate + H+ => 5-amino-1-(5-phospho-D-ribosyl)imidazole + CO2 in the cytosol. 5aizc decarboxylase (EC 4.1.1.21), encoded by (A197_RS18420 and A197_RS18415) or A197_RS18420 or A197_RS18415. MetaNetX MNXR81638.
- 5-Hydroxyisourate + H2O <=> 5-Hydroxy-2-oxo-4-ureido-2,5-dihydro-1H-imidazole-5-carboxylate + H+ in the cytosol. 5-Hydroxyisourate amidohydrolase, encoded by WP_001550948.1 or A197_RS15795.
- Adenosine + H2O + H+ => Inosine + Ammonium in the cytosol. Adenosine Deaminase (EC 3.5.4.4), encoded by A197_RS12690 or WP_001551156.1. Rhea 24411; KEGG R01560; MetaNetX MNXR95432.
- Inosine + phosphate <=> Hypoxanthine + alpha-D-Ribose 1-phosphate in the cytosol. Purine-Nucleoside Phosphorylase (Inosine) (EC 2.4.2.1, 2.4.2.15), encoded by A197_RS21130 or A197_RS08195 or (WP_000224877.1 or WP_001551432.1). Rhea 27649; KEGG R01863; MetaNetX MNXR103347.
- Deoxyinosine + phosphate <=> 2-Deoxy-D-ribose 1-phosphate + Hypoxanthine in the cytosol. Purine-Nucleoside Phosphorylase (Deoxyinosine) (EC 2.4.2.1, 2.4.2.4), encoded by A197_RS21130 or A197_RS08195 or (WP_000224877.1 or WP_001551432.1). Rhea 27753; KEGG R02748; MetaNetX MNXR103348.
- 2-deoxyadenosine + phosphate <=> 2-Deoxy-D-ribose 1-phosphate + Adenine in the cytosol. Purine-Nucleoside Phosphorylase (Deoxyadenosine) (EC 2.4.2.1), encoded by A197_RS21130 or A197_RS08195 or (WP_000224877.1 or WP_001551432.1). Rhea 27745; KEGG R02557; MetaNetX MNXR103344.
- Deoxyguanosine + phosphate <=> 2-Deoxy-D-ribose 1-phosphate + Guanine in the cytosol. Purine-Nucleoside Phosphorylase (Deoxyguanosine) (EC 2.4.2.1, 2.4.2.4), encoded by A197_RS21130 or A197_RS08195 or (WP_000224877.1 or WP_001551432.1). Rhea 27741; KEGG R01969; MetaNetX MNXR103346.
- Guanine + H2O + H+ => Ammonium + Xanthine in the cytosol. Guanine Deaminase (EC 3.5.4.3), encoded by (WP_000012245.1 or A197_RS05620) or (A197_RS12690 or WP_001551156.1). Rhea 14668; KEGG R01676; MetaNetX MNXR100464.
- Diphosphate + Xanthosine 5-phosphate <=> 5-Phospho-alpha-D-ribose 1-diphosphate + Xanthine in the cytosol. Xanthine phosphoribosyltransferase, reversible (EC 2.4.2.22, 2.4.2.8), encoded by A197_RS20415 or A197_RS19680 or WP_001291990.1. MetaNetX MNXR70076.
- H2O + NAD+ + Xanthine => H+ + NADH + Urate in the cytosol. Xanthine:NAD+ Oxidoreductase (EC 1.17.1.4), encoded by A197_RS19595 or (A197_RS05705 and A197_RS05695 and A197_RS05700). MetaNetX MNXR5348.
- Guanosine + phosphate <=> Guanine + alpha-D-Ribose 1-phosphate in the cytosol. Purine-Nucleoside Phosphorylase (Guanosine) (EC 2.4.2.1, 2.4.2.15), encoded by A197_RS21130 or A197_RS08195 or (WP_000224877.1 or WP_001551432.1). Rhea 13236; KEGG R02147; MetaNetX MNXR103345.
- Nebularine + phosphate <=> Purine + alpha-D-Ribose 1-phosphate in the cytosol. Purine nucleoside:orthophosphate ribosyltransferase, encoded by WP_001551432.1 or WP_000224877.1.
- Adenosine + H2O => Adenine + D-ribose in the cytosol. adenosine hydrolase (EC 3.2.2.8), encoded by A197_RS20880 or A197_RS09330. MetaNetX MNXR68287.
- Allantoin + H2O => allantoate + H+ in the cytosol. allantoinase (EC 3.5.2.5), encoded by A197_RS18470. MetaNetX MNXR81659.
- H2O + IMP => Inosine + phosphate in the cytosol. 5-Nucleotidase (IMP) (EC 3.1.3.5, 3.1.3.99), encoded by A197_RS18630. Rhea 27721; KEGG R01126; MetaNetX MNXR102030.
- NAD+ + (-)-Ureidoglycolate => H+ + NADH + Oxalureate in the cytosol. ureidoglycolate dehydrogenase (EC 1.1.1.154), encoded by A197_RS18445 or A197_RS18445. MetaNetX MNXR5296.
- NADP+ + (-)-Ureidoglycolate <=> H+ + NADPH + Oxalureate in the cytosol. (S)-urdglyc[c]:nad[c]P+ oxidoreductase (EC 1.1.1.154), encoded by A197_RS18445 or A197_RS18445. MetaNetX MNXR6856.

Subsystem: Purine catabolism